Cardiolipin Biosynthesis CL(16:0/20:3(11Z,14Z,17Z)/18:1(9Z)/14:0) (SMP0207239)

Organism: Homo sapiens
Category: Metabolite Pathway / Metabolic

Description:
Cardiolipin (CL) is an important component of the inner mitochondrial membrane where it constitutes about 20% of the total lipid composition. It is essential for the optimal function of numerous enzymes that are involved in mitochondrial energy metabolism (Wikipedia). Cardiolipin biosynthesis occurs mainly in the mitochondria, but there also exists an alternative synthesis route for CDP-diacylglycerol that takes place in the endoplasmic reticulum. This second route may supplement this pathway. All membrane-localized enzymes are coloured dark green in the image. First, dihydroxyacetone phosphate (or glycerone phosphate) from glycolysis is used by the cytosolic enzyme glycerol-3-phosphate dehydrogenase [NAD(+)] to synthesize sn-glycerol 3-phosphate. Second, the mitochondrial outer membrane enzyme glycerol-3-phosphate acyltransferase esterifies an acyl-group to the sn-1 position of sn-glycerol 3-phosphate to form 1-acyl-sn-glycerol 3-phosphate (lysophosphatidic acid or LPA). Third, the enzyme 1-acyl-sn-glycerol-3-phosphate acyltransferase converts LPA into phosphatidic acid (PA or 1,2-diacyl-sn-glycerol 3-phosphate) by esterifying an acyl-group to the sn-2 position of the glycerol backbone. PA is then transferred to the inner mitochondrial membrane to continue cardiolipin synthesis. Fourth, magnesium-dependent phosphatidate cytidylyltransferase catalyzes the conversion of PA into CDP-diacylglycerol. Fifth, CDP-diacylglycerol--glycerol-3-phosphate 3-phosphatidyltransferase synthesizes phosphatidylglycerophosphate (PGP). Sixth, phosphatidylglycerophosphatase and protein-tyrosine phosphatase dephosphorylates PGP to form phosphatidylglycerol (PG). Last, cardiolipin synthase catalyzes the synthesis of cardiolipin by transferring a phosphatidyl group from a second CDP-diacylglycerol to PG. It requires a divalent metal cation cofactor.

Reactions among these elements:
1. Dihydroxyacetone phosphate + NADH => Glycerol 3-phosphate + NAD; enzyme: Glycerol-3-phosphate dehydrogenase [NAD(+)], cytoplasmic (GPD1)

Proteins:
Glycerol-3-phosphate dehydrogenase [NAD(+)], cytoplasmic (GPD1, P21695); 1-Acyl-sn-glycerol-3-phosphate acyltransferase epsilon (AGPAT5, Q9NUQ2); Phosphatidate cytidylyltransferase 2 (CDS2, O95674); CDP-diacylglycerol--glycerol-3-phosphate 3-phosphatidyltransferase, mitochondrial (PGS1, Q32NB8); Phosphatidylglycerophosphatase and protein-tyrosine phosphatase 1 (PTPMT1, Q8WUK0); Cardiolipin synthase (CRLS1, Q9UJA2); Glycerol-3-phosphate acyltransferase

Genes in the diagram:
GPAM

Metabolites:
CDP-DG(18:1(9Z)/14:0); Coenzyme A; Cytidine monophosphate; Cytidine triphosphate; Dihydroxyacetone phosphate; Eicosatrienoyl-CoA; Glycerol 3-phosphate; Hydrogen Ion; LysoPA(16:0/0:0); NAD; NADH; PG(16:0/16:0); Phosphate; Pyrophosphate; Water

References:
PMID 16678169, PMID 21173190, PMID 22409430, PMID 16460752, PMID 24549054, PMID 7772607, PMID 14702039, PMID 17974005